AGORA2 Escherichia coli cloneA i1: Valine, leucine, and isoleucine metabolism
Organism: Escherichia coli cloneA i1
32 reactions and 37 genes.

1. acyl-CoA dehydrogenase (Isobutiryl-CoA), EC 1.3.8.1
   2 isobutyryl-CoA(4-) + O2 → 2 2-Methylprop-2-enoyl-CoA + 2 H2O  (cytosol)
   Genes: I01_RS19695

2. (2S)-alpha-Leucine 2,3-aminomutase
   L-leucine ⇌ (3R)-beta-Leucine  (cytosol)
   Genes: WP_001298341.1 or I01_RS10465

3. dihydroxy-acid dehydratase (2,3-dihydroxy-3-methylbutanoate), EC 4.2.1.9
   (R)-2,3-Dihydroxy-3-methylbutanoate → 3-methyl-2-oxobutanoate + H2O  (cytosol)
   Genes: 993513.3.4003.peg

4. 3-methyl-2-oxobutanoate synthase, EC 2.3.3.13, 4.1.3.12
   3-Carboxy-3-hydroxy-4-methylpentanoate + CoA + H+ ⇌ 3-methyl-2-oxobutanoate + Acetyl-CoA + H2O  (cytosol)
   Genes: 993513.3.78.peg

5. Valine Transaminase, EC 2.6.1.42, 2.6.1.6
   2-Oxoglutarate + L-valine ⇌ 3-methyl-2-oxobutanoate + L-glutamate  (cytosol)
   Genes: 993513.3.4002_18.peg

6. Valine-pyruvate aminotransferase, reversible, EC 2.6.1.66
   Pyruvate + L-valine ⇌ 3-methyl-2-oxobutanoate + L-alanine  (cytosol)
   Genes: 993513.3.3802.peg

7. Isoleucine Transaminase, EC 2.6.1.42
   2-Oxoglutarate + L-isoleucine ⇌ 3-methyl-2-oxopentanoate + L-glutamate  (cytosol)
   Genes: 993513.3.4002_18.peg

8. 2-oxoisovalerate dehydrogenase (acylating; 3-methyl-2-oxopentanoate), EC 1.2.1.25
   3-methyl-2-oxopentanoate + CoA + NAD+ → 2-methylbutanoyl-CoA(4-) + CO2 + NADH  (cytosol)

9. (S)-2-methylbutanoyl-CoA:oxygen 2,3-oxidoreductase, EC 1.3.8.1
   2 2-methylbutanoyl-CoA(4-) + O2 → 2 2-methylcrotonoyl-CoA(4-) + 2 H2O  (cytosol)
   Genes: I01_RS19695

10. Leucine Transaminase, EC 2.6.1.42, 2.6.1.6, 2.6.1.67
   2-Oxoglutarate + L-leucine ⇌ 4-methyl-2-oxopentanoate + L-glutamate  (cytosol)
   Genes: 993513.3.4002_18.peg

11. 2-oxoisovalerate dehydrogenase (acylating; 4-methyl-2-oxopentaoate), EC 1.2.1.25
   4-methyl-2-oxopentanoate + CoA + NAD+ ⇌ CO2 + Isovaleryl-CoA + NADH  (cytosol)

12. 3 hydroxyisobutyrate dehydrogenase, EC 1.1.1.31
   3-hydroxy-2-methylpropanoate + NAD+ → 2-methyl-3-oxopropanoate + H+ + NADH  (cytosol)
   Genes: I01_RS02705 or I01_RS10110

13. (2R,3S)-3-methylmalate:NAD+ oxidoreductase
   D-erythro-3-Methylmalate + NAD+ → 2-Oxobutanoate + CO2 + NADH  (cytosol)
   Genes: 993513.3.77.peg

14. (S)-2-Aceto-2-hydroxybutanoate pyruvate-lyase (carboxylating), EC 2.2.1.6
   2-Oxobutanoate + Hydroxy ethyl Thiamin diphosphate ⇌ (S)-2-Aceto-2-hydroxybutanoate + Thiamine diphosphate  (cytosol)
   Genes: 993513.3.3909_7.peg or 993513.3.3910_6.peg or 993513.3.4000_6.peg or 993513.3.4001_7.peg or 993513.3.81_6.peg or 993513.3.82_7.peg

15. (S)-2-Aceto-2-hydroxybutanoate isomerase, EC 1.1.1.86, 5.4.99.3
   (S)-2-Aceto-2-hydroxybutanoate ⇌ (R)-3-Hydroxy-3-methyl-2-oxopentanoate  (cytosol)
   Genes: (WP_001296589.1 or I01_RS03125) or (WP_001296589.1 or I01_RS03125)

16. (R)-2,3-Dihydroxy-3-methylpentanoate:NADP+ oxidoreductase, EC 1.1.1.86
   (R)-2,3-Dihydroxy-3-methylpentanoate + NADP+ ⇌ (R)-3-Hydroxy-3-methyl-2-oxopentanoate + H+ + NADPH  (cytosol)
   Genes: (I01_RS03125 or WP_001296589.1) or (I01_RS03125 or WP_001296589.1)

17. ketol-acid reductoisomerase (2-Acetolactate), EC 1.1.1.86
   (S)-2-Aceto-2-hydroxybutanoate + H+ + NADPH ⇌ (R)-2,3-Dihydroxy-3-methylpentanoate + NADP+  (cytosol)
   Genes: 993513.3.4006.peg

18. Dihydroxy-acid dehydratase (2,3-dihydroxy-3-methylpentanoate), EC 4.2.1.9
   (R)-2,3-Dihydroxy-3-methylpentanoate → 3-methyl-2-oxopentanoate + H2O  (cytosol)
   Genes: 993513.3.4003.peg

19. pyruvatethiamin diphosphate acetaldehydetransferase, EC 2.2.1.6
   H+ + Pyruvate + Thiamine diphosphate → CO2 + Hydroxy ethyl Thiamin diphosphate  (cytosol)
   Genes: ((I01_RS03155 or I01_RS20430) and (WP_001252744.1 or I01_RS20425 or I01_RS03560 or I01_RS03150 or I01_RS0123940)) or I01_RS20250 or (WP_001387298.1 or WP_000751617.1)

20. 2-Acetolactate pyruvate-lyase (carboxylating), EC 2.2.1.6
   (S)-2-Acetolactate + Thiamine diphosphate ⇌ Hydroxy ethyl Thiamin diphosphate + Pyruvate  (cytosol)
   Genes: 993513.3.3909_7.peg or 993513.3.3910_6.peg or 993513.3.4000_6.peg or 993513.3.4001_7.peg or 993513.3.81_6.peg or 993513.3.82_7.peg

21. acetolactate synthase, EC 2.2.1.6
   H+ + 2 Pyruvate → (S)-2-Acetolactate + CO2  (cytosol)
   Genes: WP_001387298.1 or WP_000751617.1

22. (S)-2-Acetolactate isomerase, EC 5.4.99.3, 1.1.1.86
   (S)-2-Acetolactate ⇌ 2-Oxo-3-hydroxyisovalerate  (cytosol)
   Genes: 993513.3.4006.peg

23. ketol-acid reductoisomerase (2,3-dihydroxy-3-methylbutanoate), EC 1.1.1.86
   (R)-2,3-Dihydroxy-3-methylbutanoate + NADP+ ⇌ 2-Oxo-3-hydroxyisovalerate + H+ + NADPH  (cytosol)
   Genes: 993513.3.4006.peg

24. ketol-acid reductoisomerase (2,3-dihydroxy-3-methylbutanoate), EC 1.1.1.86
   (R)-2,3-Dihydroxy-3-methylbutanoate + NADP+ ⇌ (S)-2-Acetolactate + H+ + NADPH  (cytosol)
   Genes: 993513.3.4006.peg

25. Lipoamide synthase, EC 1.2.4.1
   S-Acetyldihydrolipoamide + Thiamine diphosphate → Hydroxy ethyl Thiamin diphosphate + lipoamide  (cytosol)
   Genes: I01_RS20250

26. 3-isopropylmalate dehydrogenase (EC 1.1.1.85)
   3-Carboxy-2-hydroxy-4-methylpentanoate + NAD+ ⇌ 3-Carboxy-4-methyl-2-oxopentanoate + H+ + NADH  (cytosol)
   Genes: 993513.3.77.peg

27. 2-Oxo-4-methyl-3-carboxypentanoate decarboxylation, EC 1.1.1.85
   3-Carboxy-4-methyl-2-oxopentanoate + H+ → 4-methyl-2-oxopentanoate + CO2  (cytosol)

28. 3-isopropylmalate dehydratase, EC 4.2.1.33
   3-Carboxy-2-hydroxy-4-methylpentanoate ⇌ 2-Isopropylmaleate + H2O  (cytosol)
   Genes: 993513.3.75_16.peg or 993513.3.76_15.peg

29. 2-isopropylmalate hydratase, EC 4.2.1.33
   2-Isopropylmaleate + H2O ⇌ 3-Carboxy-3-hydroxy-4-methylpentanoate  (cytosol)
   Genes: 993513.3.75_16.peg or 993513.3.76_15.peg

30. 2-Methylacetyl-CoA thiolase, EC 2.3.1.16
   2-methylacetoacetyl-CoA(4-) + CoA → Acetyl-CoA + Propanoyl-CoA  (cytosol)
   Genes: I01_RS02710 or WP_000531977.1 or WP_000438766.1 or I01_RS10105

31. (2R,3S)-2-methylmalyl-CoA hydro-lyase (2-methylfumaryl-CoA-forming)
   L-erythro-3-Methylmalyl-CoA ⇌ H2O + H+ + Mesaconyl-CoA  (cytosol)
   Genes: WP_001059070.1 or I01_RS02705 or I01_RS10110

32. methylmalonate-semialdehyde dehydrogenase (propanol), EC 1.2.1.27
   CoA + NAD+ + Propanal → H+ + NADH + Propanoyl-CoA  (cytosol)
   Genes: I01_RS01185

Genes: I01_RS03125, WP_001296589.1, 993513.3.78.peg, 993513.3.3909_7.peg, 993513.3.3910_6.peg, 993513.3.4000_6.peg, 993513.3.4001_7.peg, 993513.3.81_6.peg, 993513.3.82_7.peg, WP_001387298.1, WP_000751617.1, I01_RS03155, I01_RS20430, WP_001252744.1, I01_RS20425, I01_RS03560, I01_RS03150, I01_RS0123940, I01_RS20250, I01_RS19695, 993513.3.4006.peg, WP_001298341.1, I01_RS10465, 993513.3.4003.peg, I01_RS02705, I01_RS10110, 993513.3.4002_18.peg, 993513.3.77.peg, 993513.3.75_16.peg, 993513.3.76_15.peg, I01_RS02710, WP_000531977.1, WP_000438766.1, I01_RS10105, WP_001059070.1, I01_RS01185, 993513.3.3802.peg